One subsystem of AGORA2 Staphylococcus aureus M0673, a genome-scale metabolic model of Staphylococcus aureus M0673, version 2.01: 6 reactions and 6 genes.

1. D-Fructose 1-Phosphate D-Glyceraldehyde-3-Phosphate-Lyase, EC 4.1.2.13
   D-Fructose 1-phosphate ⇌ Dihydroxyacetone phosphate + D-Glyceraldehyde  (cytosol)
   Genes: B460_RS14355

2. Hexokinase (D-Mannose:ATP), EC 2.7.1.1, 2.7.1.7
   ATP + D-Mannose → ADP + H+ + D-Mannose 6-phosphate  (cytosol)

3. Mannose-6-Phosphate Isomerase, EC 5.3.1.8
   D-Mannose 6-phosphate ⇌ D-Fructose 6-phosphate  (cytosol)
   Genes: B460_RS17000 or B460_RS14445

4. mannitol-1-phosphate 5-dehydrogenase, EC 1.1.1.17
   D-Mannitol 1-phosphate + NAD+ ⇌ D-Fructose 6-phosphate + H+ + NADH  (cytosol)
   Genes: B460_RS14500

5. Phosphomannomutase, EC 5.4.2.8
   D-Mannose 1-phosphate ⇌ D-Mannose 6-phosphate  (cytosol)
   Genes: B460_RS16245

6. Hexokinase (D-Fructose:ATP), EC 2.7.1.1, 2.7.1.4
   ATP + D-Fructose → ADP + D-Fructose 6-phosphate + H+  (cytosol)
   Genes: B460_RS13910

Subsystem: Fructose and mannose metabolism